One subsystem of ModelinRefCondition_utp_c (bgoli/cbmpy-dev), a genome-scale metabolic model of an organism or community that the file does not name: 5 reactions.
The model file names no subsystems; reactions are grouped by the subsystem or pathway that their identifiers have in BiGG, VMH, KEGG or MetaCyc, so a group may be only a fragment of its pathway.

- Acetyl-CoA + L-Homoserine → CoA + O Acetyl L homoserine in the cytosol. homoserine O-trans-acetylase (EC 2.3.1.31), no gene assigned.
- H2O + S-Adenosyl-L-homocysteine → Adenosine + L-Homocysteine in the cytosol. adenosylhomocysteinase (EC 3.3.1.1), no gene assigned.
- L-Homocysteine + 5-Methyltetrahydrofolate → H+ + 5,6,7,8-Tetrahydrofolate + L-Methionine in the cytosol. methionine synthase irreversible (EC 2.1.1.13), no gene assigned.
- ATP + H2O + L-Methionine → Diphosphate + Phosphate + S-Adenosyl-L-methionine in the cytosol. methionine adenosyltransferase (EC 2.5.1.6), no gene assigned.
- H2O + L-Cystathionine → Pyruvate + L-Homocysteine + Ammonium in the cytosol. cystathionine b-lyase (EC 4.4.1.8), no gene assigned.

Subsystem: Methionine Metabolism